Organism: Saccharomyces cerevisiae
Category: Metabolite Pathway / Metabolic

Description
The biosynthesis of cardiolipin (CL) begins in the endoplasmic reticulum. Glycerone phosphate interacts with an NADPH resulting in the release of NADP and glycerol 3-phosphate. Glycerol 3-phosphate reacts with glycerol-3-phosphate O-acyltransferase resulting in the release of 1-acyl-sn-glycerol 3-phosphate (lysophosphatidic acid or LysoPA). The resulting compound reacts with an acyl-CoA via lysophosphatidate acyltransferase, resulting in the release of a phosphatidic acid (PA or 1,2-diacyl-sn-glycerol 3-phosphate). Phosphatidic acid is transported to the mitochondrial outer membrane. Once in, it gets transported into the mitochondrial inner membrane. The phosphatidic acid reacts with cytidine triphosphate through a phosphatidate cytidyltransferase resulting in the release of a CDP-diacylglycerol (CDP-DG). The resulting compound reacts with a glycerol 3-phosphate through a CDP-diacylglycerol-glycerol-3-phosphate 3-phosphatidyltransferase resulting in the release of cytidine monophosphate and phosphatidylglycerophosphate (PGP). PGP reacts with phosphatidylglycerophosphatase GEP4 resulting in the release of phosphatidylglycerol (PG). PG reacts with a CDP-DG through a cardiolipin synthase resulting in the release of CL and cytidine monophosphate. Cardiolipin remodelling begins with the removal of an acyl chain to form 1-monolysocardiolipin (1-MLCL) via the lipase Cld1p. This is followed by the enzyme Taz1p transferring an acyl chain from a phospholipid (e.g. phosphatidylcholine) to reform cardiolipin.

Reactions
1. Hydrogen Ion + Glycerone phosphate + NADPH => NADP + Glycerol 3-phosphate
2. (2E)-Hexadecenoyl-CoA + Glycerol 3-phosphate => Coenzyme A + 1-palmitoylglycerol 3-phosphate; catalysed by Glycerol-3-phosphate O-acyltransferase (GPT2, SCT1)
3. Palmityl-CoA + 1-palmitoylglycerol 3-phosphate => Coenzyme A + PA(14:1(11Z)/16:1(9Z)); catalysed by oleoyl-CoA: lysophosphatidate acyltransferase (LOA1, ALE1, TGL4, SLC1, TGL5)
4. Transport: PA(14:1(11Z)/16:1(9Z)) [Mitochondrial Outer Membrane] => PA(14:1(11Z)/16:1(9Z)) [Inner Membrane]; transporter: Ups1/Mdm35p heterodimer (UPS1, MDM35)
5. Transport: PA(14:1(11Z)/16:1(9Z)) [Endoplasmic Reticulum] => PA(14:1(11Z)/16:1(9Z)) [Mitochondrial Outer Membrane]; transporter: ERMES COMPLEX (MMM1, MDM12, MDM10, MDM34)
6. Cytidine triphosphate + Hydrogen Ion + PA(14:1(11Z)/16:1(9Z)) => CDP-DG(14:1(11Z)/16:1(9Z)) + Pyrophosphate; catalysed by Phosphatidate cytidylyltransferase (CDS1, TAM41); EC 2.7.7.41
7. CDP-DG(14:1(11Z)/16:1(9Z)) + Glycerol 3-phosphate => Cytidine monophosphate + Hydrogen Ion + PGP(14:1(11Z)/16:1(9Z)); catalysed by CDP-diacylglycerol--glycerol-3-phosphate 3-phosphatidyltransferase (PGS1); EC 2.7.8.5
8. Water + PGP(14:1(11Z)/16:1(9Z)) => PG(14:1(11Z)/16:1(9Z)) + Phosphate; catalysed by Phosphatidylglycerophosphatase GEP4, mitochondrial (GEP4); EC 3.1.3.27
9. PG(14:1(11Z)/16:1(9Z)) + CDP-DG(16:0/16:0) => Cytidine monophosphate + Hydrogen Ion + CL(14:1(11Z)/16:1(9Z)/20:1(13Z)/22:1(11Z)); catalysed by Cardiolipin synthase (CMP-forming) (CRD1); EC 2.7.8.41
10. CL(14:1(11Z)/16:1(9Z)/20:1(13Z)/22:1(11Z)) => CL(14:1(11Z)/16:1(9Z)/20:1(13Z)/22:1(11Z)) (the change is not specified)
11. CL(14:1(11Z)/16:1(9Z)/20:1(13Z)/22:1(11Z)) => 1-MLCL(0:0/16:0/16:0/16:0); catalysed by lipase Cldp1 (CENPK1137D_3078)
12. 1-MLCL(0:0/16:0/16:0/16:0) => 2-MLCL(16:0/16:0/16:0/0:0)
13. 2-MLCL(16:0/16:0/16:0/0:0) => 2-MLCL(16:0/16:0/16:0/0:0) (the change is not specified)
14. 2-MLCL(16:0/16:0/16:0/0:0) => CL(14:1(11Z)/16:1(9Z)/20:1(13Z)/22:1(11Z)); catalysed by transacylase Taz1p (CENPK1137D_1833)

Proteins
Glycerol-3-phosphate O-acyltransferase 2 (GPT2, P36148); Glycerol-3-phosphate O-acyltransferase 1 (SCT1, P32784); acyl-CoA:lyso-phospholipid acyltransferase (ALE1, Q08548); Probable 1-acyl-sn-glycerol-3-phosphate acyltransferase (SLC1, P33333); Lipase 4 (TGL4, P36165); Lysophosphatidic acid:oleoyl-CoA acyltransferase 1 (LOA1, Q06508); Lipase 5 (TGL5, Q12043); CDP-diacylglycerol--glycerol-3-phosphate 3-phosphatidyltransferase (PGS1, P25578); Phosphatidate cytidylyltransferase, mitochondrial (TAM41, P53230); Phosphatidylglycerophosphatase GEP4, mitochondrial (GEP4, P38812); Protein UPS1, mitochondrial (UPS1, Q05776); Mitochondrial distribution and morphology protein 34 (MDM34, P53083); Phosphatidate cytidylyltransferase (CDS1, P38221); Mitochondrial distribution and morphology protein 35 (MDM35, O60200); Maintenance of mitochondrial morphology protein 1 (MMM1, P41800); Mitochondrial distribution and morphology protein 10 (MDM10, P18409); Mitochondrial distribution and morphology protein 12 (MDM12, Q92328); Cardiolipin synthase (CMP-forming) (CRD1, Q07560); lipase Cldp1 (CENPK1137D_3078, N1P9W4); transacylase Taz1p (CENPK1137D_1833, N1NWI7)

Metabolites
(2E)-Hexadecenoyl-CoA; 1-MLCL(0:0/16:0/16:0/16:0); 1-palmitoylglycerol 3-phosphate; 2-MLCL(16:0/16:0/16:0/0:0); CDP-DG(14:1(11Z)/16:1(9Z)); CDP-DG(16:0/16:0); CL(14:1(11Z)/16:1(9Z)/20:1(13Z)/22:1(11Z)); Coenzyme A; Cytidine monophosphate; Cytidine triphosphate; Glycerol 3-phosphate; Glycerone phosphate; Hydrogen Ion; NADP; NADPH; PA(14:1(11Z)/16:1(9Z)); PG(14:1(11Z)/16:1(9Z)); PGP(14:1(11Z)/16:1(9Z)); Palmityl-CoA; Phosphate; Pyrophosphate; Water

References
PMID 8196651, PMID 7961476, PMID 15210723, PMID 7476212, PMID 8789261, PMID 9169874, PMID 11544256, PMID 8196765, PMID 24374639, PMID 7608137, PMID 1332308, PMID 8972579, PMID 8203164

Pathway: Cardiolipin Biosynthesis CL(14:1(11Z)/16:1(9Z)/20:1(13Z)/22:1(11Z)) (SMP0009375, PW010233)